Pyrimidine metabolism in Homo sapiens
Subsystem of Generic genome-scale metabolic model of Homo sapiens (QuantitativeBiology/ai-hackathon-humangem), a genome-scale metabolic model of Homo sapiens. It holds 76 reactions and 63 genes.

1. 2-Deoxyguanosine 5-Triphosphate Pyrophosphohydrolase (MAR02120), EC 3.6.1.9
   dGTP + H2O → dGMP + H+ + PPi  (extracellular)
   Genes: ITPA
   Evidence: PMID 15652174, 16752921, 17095758
   Rhea 28365, 28362; KEGG R01855; MetaNetX MNXR145803

2. DTTP Nucleotidohydrolase (MAR02125), EC 3.6.1.39
   dTTP + H2O ⇌ dTDP + H+ + Pi  (extracellular)
   Genes: ENTPD1 or ENTPD3 or ENTPD8
   Evidence: PMID 1320895, 6097526, 6297538
   Rhea 19016, 19013; KEGG R02095; MetaNetX MNXR102048

3. DTDP Diphosphohydrolase (MAR02124), EC 3.6.1.5
   dTDP + H2O ⇌ dTMP + H+ + Pi  (extracellular)
   Genes: ENTPD1 or ENTPD3 or ENTPD8
   Evidence: PMID 15652174, 16752921, 17095758
   Rhea 64963, 64960; KEGG R02092; MetaNetX MNXR97807

4. (R)-3-Amino-2-methylpropanoate:pyruvate aminotransferase (MAR03793), EC 2.6.1.40
   2-methyl-3-oxopropanoate + alanine ⇌ D-3-amino-isobutanoate + pyruvate  (mitochondria)
   Genes: AGXT2
   Evidence: PMID 5773299
   Rhea 18393; KEGG R02050; MetaNetX MNXR107287

5. NADPH:oxidized-thioredoxin oxidoreductase (MAR03931), EC 1.8.1.9
   H+ + NADPH + oxidized thioredoxin → NADP+ + thioredoxin  (cytosol)
   Genes: TXNRD3 or TXNRD1
   Evidence: PMID 10462449, 11060283, 15110392
   Rhea 20345; KEGG R02016

6. ATP:UMP phosphotransferase (MAR04008), EC 2.7.4.14, 2.7.4.4
   ADP + UDP ⇌ ATP + UMP  (cytosol)
   Genes: CMPK1
   Evidence: PMID 10462544, 11912132, 132087, 7581800, 8867780
   Rhea 24403, 24400; KEGG R00158; MetaNetX MNXR188974

7. uridine 5'-monophosphate phosphohydrolase (MAR03970), EC 3.1.3.5
   H2O + UMP → Pi + uridine  (cytosol)
   Genes: NT5C2 or NT5C1A or NT5C3A or NT5C or NT5E or NT5C3B or NT5C1B or NT5M
   Rhea 29360, 29359; KEGG R00963; MetaNetX MNXR188529

8. uridine/cytidine kinase (ITP) (MAR03969), EC 2.7.1.48
   ITP + uridine → H+ + IDP + UMP  (cytosol)
   Genes: UCK1 or UCK2
   MetaNetX MNXR189906

9. uridine:phosphate alpha-D-ribosyltransferase (MAR04579), EC 2.4.2.3
   Pi + uridine ⇌ ribose-1-phosphate + uracil  (cytosol)
   Genes: UPP2 or UPP1
   Evidence: PMID 8339277
   Rhea 24388; KEGG R01876; MetaNetX MNXR197316

10. UMP:diphosphate phospho-alpha-D-ribosyltransferase (MAR04343), EC 2.4.2.9
   PRPP + uracil → PPi + UMP  (cytosol)
   Genes: UPRT
   Rhea 13017; KEGG R00966; MetaNetX MNXR198519

11. 5,6-Dihydrouracil:NADP+ oxidoreductase (MAR04345), EC 1.3.1.2
   5,6-Dihydrouracil + NADP+ ⇌ H+ + NADPH + uracil  (cytosol)
   Genes: DPYD
   Evidence: PMID 15450176, 8429016
   Rhea 18096, 18093; KEGG R00978; MetaNetX MNXR198955

12. uracil hydro-lyase (adding D-ribose 5-phosphate (MAR07744), EC 4.2.1.70
   H2O + pseudouridine-5-phosphate ⇌ ribose-5-phosphate + uracil  (cytosol)
   Genes: RPUSD4
   Rhea 18337; KEGG R01055; MetaNetX MNXR198505

13. ATP:uridine 5'-phosphotransferase (MAR05299), EC 2.7.1.48
   ATP + uridine → ADP + H+ + UMP  (cytosol)
   Genes: UCK1 or UCK2 or UCKL1
   Evidence: PMID 11306702, 9923963
   Rhea 16826, 16825; KEGG R00964; MetaNetX MNXR188986

14. uridine/cytidine kinase (dUTP) (MAR05352), EC 2.7.1.48
   dUTP + uridine → dUDP + H+ + UMP  (cytosol)
   Genes: UCK1 or UCK2 or UCKL1
   Evidence: PMID 11306702, 11494055, 64250, 9923963
   MetaNetX MNXR190954

15. ATP:dUDP phosphotransferase (MAR04673), EC 2.7.4.6
   ADP + dUTP ⇌ ATP + dUDP  (cytosol)
   Genes: NME3 or NME4 or NME7 or NME6 or NME1 or NME2
   Evidence: PMID 132087
   Rhea 28585, 28582; KEGG R02331; MetaNetX MNXR101938

16. ATP:CDP phosphotransferase (MAR04030), EC 2.7.4.6
   ADP + CTP ⇌ ATP + CDP  (mitochondria)
   Genes: NME3 or NME4 or NME6 or NME1 or NME2
   Evidence: PMID 132087
   Rhea 25240, 25237; KEGG R00570; MetaNetX MNXR188503

17. HCO3-:L-glutamine amido-ligase (ADP-forming, carbamate-phosphorylating) (MAR04034), EC 6.3.5.5
   2 ATP + glutamine + H2O + HCO3- → 2 ADP + carbamoyl-phosphate + glutamate + 2 H+ + Pi  (cytosol)
   Genes: CAD
   Evidence: PMID 2472341, 29209, 8089153
   Rhea 18633; KEGG R00575; MetaNetX MNXR96485

18. carbamoyl-phosphate:L-aspartate carbamoyltransferase (MAR04050), EC 2.1.3.2
   H+ + N-carbamoyl-L-aspartate + Pi ⇌ aspartate + carbamoyl-phosphate  (cytosol)
   Genes: CAD
   Evidence: PMID 13319326, 29209
   Rhea 20013; KEGG R01397; MetaNetX MNXR192558

19. UDP phosphohydrolase (MAR04059), EC 3.6.1.5, 3.6.1.6
   H2O + UDP → H+ + Pi + UMP  (endoplasmic reticulum)
   Genes: ENTPD2 or ENTPD1 or ENTPD3 or CANT1 or ENTPD5 or ENTPD8 or ENTPD4 or ENTPD6
   Evidence: PMID 10858452
   Rhea 64877, 64876; KEGG R00155; MetaNetX MNXR188497

20. UDP phosphohydrolase (MAR04060), EC 3.6.1.5, 3.6.1.6
   H2O + UDP → H+ + Pi + UMP  (extracellular)
   Genes: ENTPD2 or ENTPD1 or ENTPD3 or CANT1 or ENTPD5 or ENTPD8 or ENTPD4 or ENTPD6
   Evidence: PMID 10858452
   Rhea 64877, 64876; KEGG R00155; MetaNetX MNXR188497

21. UDP-glucose glucophosphohydrolase (MAR04127), EC 3.6.1.8, 3.6.1.9, 3.6.1.45
   H2O + UDP-glucose → glucose-1-phosphate + 2 H+ + UMP  (cytosol)
   Genes: NUDT14 or ENPP1
   Evidence: PMID 11579996, 11946484, 12429023, 12846830, 1315502, 2822037, 2848456, 3001038, 4403504, 7532398, 7860751, 8001561
   KEGG R00287; MetaNetX MNXR152256

22. cytidine-5'-monophosphate phosphohydrolase (MAR04177), EC 3.1.3.5
   CMP + H2O → cytidine + Pi  (cytosol)
   Genes: ACP3 or NT5C2 or NT5C1A or NT5C3A or NT5E or NT5C3B or NT5C1B
   Evidence: PMID 7479738
   Rhea 29368, 29367; KEGG R00511; MetaNetX MNXR188531

23. GTP:cytidine 5'-phosphotransferase (MAR04182), EC 2.7.1.-
   cytidine + GTP → CMP + GDP + H+  (cytosol)
   Rhea 28163, 28162; KEGG R00517; MetaNetX MNXR190862

24. Cytidine aminohydrolase (MAR04580), EC 3.5.4.5
   cytidine + H2O → NH3 + uridine  (cytosol)
   Genes: AICDA or CDA or APOBEC4
   Evidence: PMID 17066440, 17560270, 17640070, 17672864, 18306229
   Rhea 16069; KEGG R01878; MetaNetX MNXR190856

25. uridine/cytidine kinase (cytidine) (MAR04676), EC 2.7.1.48
   cytidine + dUTP → CMP + dUDP + H+  (cytosol)
   Genes: UCK2 or UCKL1
   Evidence: PMID 11306702, 9923963
   MetaNetX MNXR190952

26. cytidine-5'-monophosphate phosphohydrolase (MAR04179), EC 3.1.3.5
   CMP + H2O → cytidine + Pi  (extracellular)
   Genes: ACP3 or NT5C2 or NT5C1A or NT5C3A or NT5E or NT5C3B or RBAK or NT5C1B
   Evidence: PMID 7479738
   Rhea 29368, 29367; KEGG R00511; MetaNetX MNXR188531

27. CTP phosphohydrolase (MAR04192), EC 3.6.1.5
   CTP + H2O → CDP + H+ + Pi  (extracellular)
   Genes: ENTPD1 or ENTPD3 or ENTPD8
   Evidence: PMID 15652174, 16752921, 17095758
   Rhea 29388, 29387; KEGG R00569; MetaNetX MNXR188539

28. CDP phosphohydrolase (MAR04183), EC 3.6.1.5
   CDP + H2O → CMP + H+ + Pi  (extracellular)
   Genes: ENTPD1 or ENTPD3 or ENTPD8
   Evidence: PMID 15652174, 16752921, 17095758
   Rhea 64881, 64880; KEGG R00514; MetaNetX MNXR190800

29. UTP:pyruvate 2-O-phosphotransferase (MAR04210), EC 2.7.1.40
   H+ + PEP + UDP → pyruvate + UTP  (cytosol)
   Genes: PKM or PKLR
   Evidence: PMID 1009117, 7154942
   Rhea 56950, 56948; KEGG R00659; MetaNetX MNXR188728

30. pyruvate kinase (dTDP) (MAR06627), EC 2.7.1.40
   dTDP + H+ + PEP ⇌ dTTP + pyruvate  (cytosol)
   Genes: PKM or PKLR
   Evidence: PMID 8967971, 10585400
   MetaNetX MNXR162425

31. ATP:dTDP phosphotransferase (MAR04635), EC 2.7.4.6
   ADP + dTTP ⇌ ATP + dTDP  (cytosol)
   Genes: NME3 or NME4 or NME7 or NME6 or NME1 or NME2
   Evidence: PMID 132087
   Rhea 27685, 27682; KEGG R02093; MetaNetX MNXR101937

32. ATP:dTMP phosphotransferase (MAR04637), EC 2.7.4.12, 2.7.4.9
   ADP + dTDP ⇌ ATP + dTMP  (cytosol)
   Genes: DTYMK
   Evidence: PMID 8845311
   Rhea 13520, 13517; KEGG R02094; MetaNetX MNXR97804

33. thymidylate 5'-phosphohydrolase (MAR04056), EC 3.1.3.5, 3.1.3.35
   dTMP + H2O → Pi + thymidine  (cytosol)
   Genes: ACP3 or NT5C2 or NT5C1A or NT5C3A or NT5C or NT5E or NT5C3B or RBAK or NT5C1B or NT5M
   Evidence: PMID 14235544, 15262124, 15990964
   Rhea 11081, 11080; KEGG R01569; MetaNetX MNXR102035

34. thymidine:phosphate deoxy-alpha-D-ribosyltransferase (MAR04485), EC 2.4.2.1, 2.4.2.4
   2-deoxy-D-ribose-1-phosphate + thymine ⇌ Pi + thymidine  (cytosol)
   Genes: TYMP
   Evidence: PMID 15262124, 15990964
   Rhea 16040, 16037; KEGG R01570; MetaNetX MNXR197782

35. nucleoside-diphosphate kinase (dADP) (MAR06614), EC 2.7.4.6
   dADP + dTTP ⇌ dATP + dTDP  (cytosol)
   Genes: NME3 or NME4 or NME7 or NME6 or NME1 or NME2
   Evidence: PMID 3026468
   MetaNetX MNXR103447

36. ATP:UDP phosphotransferase (MAR04006), EC 2.7.4.6
   ADP + UTP ⇌ ATP + UDP  (cytosol)
   Genes: NME3 or NME4 or NME6 or NME1 or NME2
   Evidence: PMID 132087
   Rhea 25101, 25098; KEGG R00156; MetaNetX MNXR188501

37. UTP:ammonia ligase (ADP-forming) (MAR04032), EC 6.3.4.2
   ATP + NH3 + UTP → ADP + CTP + H+ + Pi  (cytosol)
   Genes: CTPS2 or CTPS1
   Evidence: PMID 10064135, 7695960, 8365402, 932036
   Rhea 16597; KEGG R00571; MetaNetX MNXR190281

38. ATP:CDP phosphotransferase (MAR04028), EC 2.7.4.6
   ADP + CTP ⇌ ATP + CDP  (cytosol)
   Genes: NME3 or NME4 or NME6 or NME1 or NME2
   Evidence: PMID 132087
   Rhea 25240, 25237; KEGG R00570; MetaNetX MNXR188503

39. UTP:L-glutamine amido-ligase (ADP-forming) (MAR04194), EC 6.3.4.2
   ATP + glutamine + H2O + UTP → ADP + CTP + glutamate + 2 H+ + Pi  (cytosol)
   Genes: CTPS2 or CTPS1
   Evidence: PMID 16820675, 932036
   Rhea 26426; KEGG R00573; MetaNetX MNXR190850

40. uridine triphosphate pyrophosphohydrolase (MAR04211), EC 3.6.1.9
   H2O + UTP → H+ + PPi + UMP  (extracellular)
   Evidence: PMID 15652174, 16752921, 17095758
   Rhea 29396, 29395; KEGG R00662; MetaNetX MNXR188547

41. 5,6-Dihydrouracil amidohydrolase (MAR04346), EC 3.5.2.2
   5,6-Dihydrouracil + H2O → 3-ureidopropionate + H+  (cytosol)
   Genes: DPYS
   Evidence: PMID 2827580
   Rhea 16121; KEGG R02269; MetaNetX MNXR97432

42. 5,6-dihydrothymine:NAD+ oxidoreductase (MAR04470), EC 1.3.1.2
   H+ + NADH + thymine → dihydrothymine + NAD+  (cytosol)
   Genes: DPYD
   Evidence: PMID 1260500, 8615641
   Rhea 28791; KEGG R01414; MetaNetX MNXR195608

43. (R)-5,6-dihydrothymine amidohydrolase (MAR04736), EC 3.5.2.2
   dihydrothymine + H2O → 3-ureidoisobutyrate + H+  (cytosol)
   Genes: DPYS
   Evidence: PMID 17065093
   KEGG R03055; MetaNetX MNXR198934

44. (R)-3-ureidoisobutyrate amidohydrolase (MAR04819), EC 3.5.1.6
   3-ureidoisobutyrate + H+ + H2O → CO2 + D-3-amino-isobutanoate + NH3  (cytosol)
   Genes: UPB1
   Evidence: PMID 10542323, 3678231, 11508704, 5773299
   KEGG R04666; MetaNetX MNXR109033

45. 5,6-dihydrothymine:NAD+ oxidoreductase (MAR04471), EC 1.3.1.2
   H+ + NADH + thymine → dihydrothymine + NAD+  (mitochondria)
   Genes: DPYD
   Evidence: PMID 1260500, 8615641
   Rhea 28791; KEGG R01414; MetaNetX MNXR195608

46. 5,6-Dihydrothymine:NADP+ oxidoreductase (MAR04472), EC 1.3.1.2
   H+ + NADPH + thymine → dihydrothymine + NADP+  (cytosol)
   Genes: DPYD
   Evidence: PMID 15450176
   Rhea 58284; KEGG R01415; MetaNetX MNXR198958

47. (S)-dihydroorotate:NAD+ oxidoreductase (MAR04575), EC 1.3.5.2, 1.3.1.14
   (S)-dihydroorotate + FMN ⇌ orotate + FMNH2  (cytosol)
   Genes: DHODH
   Evidence: PMID 184741, 199900, 216313, 2540819, 3733756, 6186531, 7196415, 8925840, 9179295
   Rhea 13513; KEGG R01869; MetaNetX MNXR97423, MNXR97424

48. Orotidine-5'-phosphate:diphosphate phospho-alpha-D-ribosyl-transferase (MAR04577), EC 2.4.2.10
   orotate + PRPP → orotidine-5-phosphate + PPi  (cytosol)
   Genes: UMPS
   Evidence: PMID 6338005
   Rhea 10380; KEGG R01870; MetaNetX MNXR188600

49. orotidine-5'-phosphate carboxy-lyase (UMP-forming) (MAR04036), EC 4.1.1.23
   H+ + orotidine-5-phosphate → CO2 + UMP  (cytosol)
   Genes: UMPS
   Evidence: PMID 856170, 8631878, 9042911
   Rhea 11596; KEGG R00965; MetaNetX MNXR188594

50. (S)-dihydroorotate amidohydrolase (MAR04608), EC 3.5.2.3
   (S)-dihydroorotate + H2O ⇌ H+ + N-carbamoyl-L-aspartate  (cytosol)
   Genes: CAD
   Evidence: PMID 2903106, 4831620
   Rhea 24299, 24296; KEGG R01993; MetaNetX MNXR97428

51. ATP:dCDP phosphotransferase (MAR04670), EC 2.7.4.6
   ADP + dCTP ⇌ ATP + dCDP  (cytosol)
   Genes: NME3 or NME4 or NME7 or NME6 or NME1 or NME2
   Evidence: PMID 11768308, 2546816, 2832402
   Rhea 27681, 27678; KEGG R02326; MetaNetX MNXR101939

52. ATP:dCMP phosphotransferase (MAR04512), EC 2.7.4.14
   ADP + dCDP ⇌ ATP + dCMP  (cytosol)
   Genes: CMPK1
   Evidence: PMID 10462544, 11912132
   Rhea 25097, 25094; KEGG R01665; MetaNetX MNXR97053

53. 2'-deoxycytidine 5'-monophosphate phosphohydrolase (MAR04510), EC 3.1.3.5
   dCMP + H2O → deoxycytidine + Pi  (cytosol)
   Genes: ACP3 or NT5C2 or NT5C1A or NT5C3A or NT5C or NT5E or NT5C3B or RBAK or NT5C1B
   Evidence: PMID 11690631, 17405878, 6284244, 7999131
   Rhea 29363; KEGG R01664; MetaNetX MNXR102033

54. ATP:deoxycitidine 5'-phosphotransferase (MAR04513), EC 2.7.1.74
   ATP + deoxycytidine → ADP + dCMP + H+  (cytosol)
   Genes: DCK
   Evidence: PMID 12036920, 1657002, 213049, 8399394, 9342341, 9593124
   Rhea 46040; KEGG R01666; MetaNetX MNXR95433

55. deoxycytidine aminohydrolase (MAR04514), EC 3.5.4.5
   deoxycytidine + H2O → deoxyuridine + NH3  (cytosol)
   Genes: AICDA or CDA
   Rhea 13433; KEGG R02485; MetaNetX MNXR97207

56. thymidine kinase (deoxyuridine) (MAR06623), EC 2.7.1.21
   deoxyuridine + dGTP → dGDP + dUMP + H+  (cytosol)
   Evidence: PMID 11812127
   MetaNetX MNXR103518

57. 2'-deoxyuridine 5'-monophosphate phosphohydrolase (MAR04642), EC 3.1.3.-
   dUMP + H2O → deoxyuridine + Pi  (cytosol)
   Genes: NT5C or NT5M
   Rhea 29355; KEGG R02102; MetaNetX MNXR102028

58. 5,10-Methylenetetrahydrofolate:dUMP C-methyltransferase (MAR04644), EC 2.1.1.45
   5,10-methylene-THF + dUMP → dihydrofolate + dTMP  (cytosol)
   Genes: TYMS
   Evidence: PMID 15375535, 15992031, 34155, 3567221, 8621617
   Rhea 12107, 12104; KEGG R02101; MetaNetX MNXR188916

59. dCTP aminohydrolase (MAR04672), EC 3.5.4.13
   dCTP + H2O → dUTP + NH3  (cytosol)
   Rhea 22680; KEGG R02325; MetaNetX MNXR155694

60. DUTP Diphosphatase (MAR11398)
   dUTP + H2O → dUMP + H+ + PPi  (cytosol)
   Rhea 10249, 10248; KEGG R02100; MetaNetX MNXR97822

61. ATP:dUDP phosphotransferase (MAR04675), EC 2.7.4.6
   ATP + dUDP → ADP + dUTP  (mitochondria)
   Genes: NME3 or NME4 or NME7 or NME6 or NME1 or NME2
   Evidence: PMID 132087
   Rhea 28583, 28582; KEGG R02331; MetaNetX MNXR101938

62. dUTP nucleotidohydrolase (MAR04643), EC 3.6.1.23, 3.6.1.9
   dUTP + H2O → dUMP + H+ + PPi  (mitochondria)
   Genes: DUT
   Evidence: PMID 8631816
   Rhea 10249, 10248; KEGG R02100; MetaNetX MNXR97822

63. 2'-deoxyuridine 5'-triphosphate:oxydized-thioredoxin 2'-oxidoreductase (MAR06621), EC 1.17.4.1
   dUTP + H2O + oxidized thioredoxin ⇌ thioredoxin + UTP  (mitochondria)
   Genes: (RRM2B and TXN2 and RRM1 and RRM2) or (RRM2B and TXN and RRM1 and RRM2)
   Evidence: PMID 6997299, 8483833
   KEGG R02023

64. 2'-deoxyadenosine 5'-diphosphate:oxidized-thioredoxin 2'-oxidoreductase (MAR05415), EC 1.17.4.1
   dADP + H2O + mitooxidized thioredoxin → ADP + mitothioredoxin  (mitochondria)
   Genes: (RRM2B and TXN2 and RRM1 and RRM2) or (RRM2B and TXN and RRM1 and RRM2)
   Evidence: PMID 5553404, 5671058
   Rhea 28034; KEGG R02017

65. NADPH:oxidized-thioredoxin oxidoreductase (MAR05417), EC 1.8.1.9
   H+ + mitooxidized thioredoxin + NADPH → mitothioredoxin + NADP+  (mitochondria)
   Genes: TXNRD2 or TXNRD3 or TXNRD1
   Evidence: PMID 5553404, 5671058
   Rhea 20345; KEGG R02016

66. nucleoside-diphosphate kinase (dADP) (MAR06615), EC 2.7.4.6
   dADP + dTTP ⇌ dATP + dTDP  (mitochondria)
   Genes: NME3 or NME4 or NME7 or NME6 or NME1 or NME2
   Evidence: PMID 3026468
   MetaNetX MNXR103447

67. deoxythymidylate kinase (dADP) (MAR06612), EC 2.7.4.9
   dADP + dTDP ⇌ dATP + dTMP  (mitochondria)
   Genes: DTYMK
   Evidence: PMID 8024690
   Rhea 82683; MetaNetX MNXR103446

68. thymidylate 5'-phosphohydrolase (MAR04484), EC 3.1.3.5, 3.1.3.35
   dTMP + H2O → Pi + thymidine  (mitochondria)
   Genes: ACP3 or NT5C3A or NT5C or NT5E or NT5C1B or NT5M
   Evidence: PMID 14235544, 15262124, 15990964
   Rhea 11081, 11080; KEGG R01569; MetaNetX MNXR102035

69. DTMP Kinase in Mitochondria (MAR08274), EC 2.7.4.9
   ATP + dTMP → ADP + dTDP  (mitochondria)
   Genes: DTYMK
   Evidence: PMID 17403938
   Rhea 13518, 13517; KEGG R02094; MetaNetX MNXR97804

70. nucleoside-diphosphate kinase (dADP) (MAR06616), EC 2.7.4.6
   dADP + dTTP ⇌ dATP + dTDP  (nucleus)
   Genes: NME3 or NME4 or NME7 or NME6 or NME1 or NME2
   Evidence: PMID 3026468
   MetaNetX MNXR103447

71. deoxythymidylate kinase (dADP) (MAR06613), EC 2.7.4.9
   dADP + dTDP ⇌ dATP + dTMP  (nucleus)
   Genes: DTYMK
   Evidence: PMID 8024690
   Rhea 82683; MetaNetX MNXR103446

72. 2'-deoxyuridine 5'-triphosphate:oxydized-thioredoxin 2'-oxidoreductase (MAR06622), EC 1.17.4.1
   thioredoxin + UTP → dUTP + H2O + oxidized thioredoxin  (nucleus)
   Genes: (RRM2B and TXN2 and RRM1 and RRM2) or (RRM2B and TXN and RRM1 and RRM2)
   Evidence: PMID 6997299, 8483833
   KEGG R02023

73. thymidine kinase (deoxyuridine) (MAR06624), EC 2.7.1.21
   deoxyuridine + dGTP → dGDP + dUMP + H+  (mitochondria)
   Genes: TK2
   Evidence: PMID 11812127
   MetaNetX MNXR103518

74. 2'-deoxyguanosine 5'-diphosphate:oxidized-thioredoxin 2'-oxidoreductase (MAR05416), EC 1.17.4.1
   dGDP + H2O + mitooxidized thioredoxin → GDP + mitothioredoxin  (mitochondria)
   Genes: (RRM2B and TXN2 and RRM1 and RRM2) or (RRM2B and TXN and RRM1 and RRM2)
   Evidence: PMID 5553404, 5671058
   Rhea 28030; KEGG R02019

75. 2-deoxy-D-ribose-1-phosphate hydrolysis (MAR08072)
   2-deoxy-D-ribose-1-phosphate + H2O → deoxyribose + Pi  (cytosol)
   MetaNetX MNXR94795

76. Cytosine aminohydrolase (MAR08637)
   cytosine + H2O → NH3 + uracil  (cytosol)
   Rhea 20605; KEGG R00974; MetaNetX MNXR198310